# Biosynthesis of secondary metabolites - Paenibacillus hebaui QZ-Y1
KEGG pathway pheb01110
Organism: Paenibacillus hebaui QZ-Y1
Genes are placed on KEGG's reference pathway by orthology. The organism may not use every step.
Only part of this genome's gene assignments is listed here.
Class: Pathway map

[Reactions]
* Pyruvate <=> (S)-2-Acetolactate. (S)-2-Acetolactate + CO2 <=> 2 Pyruvate (R00226, EC 2.2.1.6). Catalysed by acetolactate synthase I/III small subunit: ilvN (ACR32F_08710).
* 2-Oxobutanoate <=> (S)-2-Aceto-2-hydroxybutanoate. Pyruvate + 2-Oxobutanoate <=> (S)-2-Aceto-2-hydroxybutanoate + CO2 (R08648, EC 2.2.1.6). Catalysed by acetolactate synthase I/III small subunit: ilvN.
* 3-(Imidazol-4-yl)-2-oxopropyl phosphate <=> L-Histidinol phosphate. L-Histidinol phosphate + 2-Oxoglutarate <=> 3-(Imidazol-4-yl)-2-oxopropyl phosphate + L-Glutamate (R03243, EC 2.6.1.9). Catalysed by histidinol-phosphate aminotransferase: hisC (ACR32F_19400).
* Glycine <=> Ammonia. Glycine + Tetrahydrofolate + NAD+ <=> 5,10-Methylenetetrahydrofolate + Ammonia + CO2 + NADH + H+ (R01221, EC 1.4.1.27). Catalysed by dihydrolipoyl dehydrogenase: lpdA (ACR32F_18005).
* 2-C-Methyl-D-erythritol 2,4-cyclodiphosphate <=> 1-Hydroxy-2-methyl-2-butenyl 4-diphosphate. 2-C-Methyl-D-erythritol 2,4-cyclodiphosphate + 2 Reduced ferredoxin <=> 1-Hydroxy-2-methyl-2-butenyl 4-diphosphate + H2O + 2 Oxidized ferredoxin (R08689, EC 1.17.7.1). Catalysed by (E)-4-hydroxy-3-methylbut-2-enyl-diphosphate synthase: ispG (ACR32F_25690).
* 2-C-Methyl-D-erythritol 2,4-cyclodiphosphate <=> 1-Hydroxy-2-methyl-2-butenyl 4-diphosphate. 1-Hydroxy-2-methyl-2-butenyl 4-diphosphate + H2O + Oxidized flavodoxin <=> 2-C-Methyl-D-erythritol 2,4-cyclodiphosphate + Reduced flavodoxin (R10859, EC 1.17.7.3). Catalysed by (E)-4-hydroxy-3-methylbut-2-enyl-diphosphate synthase: ispG.
* L-Methionine <=> S-Adenosyl-L-methionine. Orthophosphate + Diphosphate + S-Adenosyl-L-methionine <=> ATP + L-Methionine + H2O (R00177, EC 2.5.1.6). Catalysed by S-adenosylmethionine synthetase: metK (ACR32F_29405).
* 4-Phospho-L-aspartate <=> L-Aspartate 4-semialdehyde. L-Aspartate 4-semialdehyde + Orthophosphate + NADP+ <=> 4-Phospho-L-aspartate + NADPH + H+ (R02291, EC 1.2.1.11). Catalysed by aspartate-semialdehyde dehydrogenase: asd (ACR32F_13850).
* LL-2,6-Diaminoheptanedioate <=> meso-2,6-Diaminoheptanedioate (R02735, EC 5.1.1.7). Catalysed by diaminopimelate epimerase: dapF (ACR32F_22170).
* 2-Dehydro-3-deoxy-D-arabino-heptonate 7-phosphate <=> 3-Dehydroquinate. 2-Dehydro-3-deoxy-D-arabino-heptonate 7-phosphate <=> 3-Dehydroquinate + Orthophosphate (R03083, EC 4.2.3.4). Catalysed by 3-dehydroquinate synthase: aroB (ACR32F_19440).
* L-Glutamine <=> Carbamoyl phosphate. 2 ATP + L-Glutamine + HCO3- + H2O <=> 2 ADP + Orthophosphate + L-Glutamate + Carbamoyl phosphate (R00575, EC 6.3.5.5). Catalysed by carbamoyl-phosphate synthase large subunit: carB (ACR32F_22750).
* N-(L-Arginino)succinate <=> L-Arginine. N-(L-Arginino)succinate <=> Fumarate + L-Arginine (R01086, EC 4.3.2.1). Catalysed by argininosuccinate lyase: argH (ACR32F_29200).
* Phenylpyruvate <=> L-Phenylalanine. L-Phenylalanine + 2-Oxoglutarate <=> Phenylpyruvate + L-Glutamate (R00694, EC 2.6.1.9). Catalysed by histidinol-phosphate aminotransferase: hisC.
* Acetyl-CoA <=> Malonyl-CoA. ATP + Acetyl-CoA + HCO3- <=> ADP + Orthophosphate + Malonyl-CoA (R00742, EC 6.4.1.2). Catalysed by acetyl-CoA carboxylase, biotin carboxylase subunit: accC (ACR32F_21350).
* Acetate <=> Acetyl-CoA. ATP + Acetate + CoA <=> AMP + Diphosphate + Acetyl-CoA (R00235, EC 6.2.1.1). Catalysed by acetyl-CoA synthetase: acsA (ACR32F_22300).
* Pyruvate <=> Phosphoenolpyruvate. ATP + Pyruvate <=> ADP + Phosphoenolpyruvate (R00200, EC 2.7.1.40). Catalysed by pyruvate kinase: pyk (ACR32F_09560).
* Pyruvate <=> Acetyl-CoA. Pyruvate + CoA + NAD+ <=> Acetyl-CoA + CO2 + NADH + H+ (R00209, EC 1.2.1.104). Catalysed by dihydrolipoyl dehydrogenase: lpdA.
* L-Tyrosine <=> 3-(4-Hydroxyphenyl)pyruvate. L-Tyrosine + 2-Oxoglutarate <=> 3-(4-Hydroxyphenyl)pyruvate + L-Glutamate (R00734, EC 2.6.1.9). Catalysed by histidinol-phosphate aminotransferase: hisC.
* 2-Oxoglutarate <=> Succinyl-CoA. 2-Oxoglutarate + CoA + NAD+ <=> Succinyl-CoA + CO2 + NADH + H+ (R08549, EC 1.2.1.105). Catalysed by dihydrolipoyl dehydrogenase: lpdA.
* Ammonia <=> L-Glutamine. L-Glutamine + H2O <=> L-Glutamate + Ammonia (R00256, EC 6.3.5.5). Catalysed by carbamoyl-phosphate synthase large subunit: carB.
* D-Glyceraldehyde 3-phosphate <=> Glycerone phosphate (R01015, EC 5.3.1.1). Catalysed by triosephosphate isomerase (TIM): tpiA (ACR32F_00945).
* D-Glyceraldehyde 3-phosphate <=> 3-Phospho-D-glyceroyl phosphate. D-Glyceraldehyde 3-phosphate + Orthophosphate + NAD+ <=> 3-Phospho-D-glyceroyl phosphate + NADH + H+ (R01061, EC 1.2.1.12). Catalysed by glyceraldehyde 3-phosphate dehydrogenase (phosphorylating): gap (ACR32F_00935).
* 2-Oxoadipate <=> Glutaryl-CoA. 2-Oxoadipate + CoA + NAD+ <=> Glutaryl-CoA + CO2 + NADH + H+ (R01933, EC 1.2.1.-). Catalysed by dihydrolipoyl dehydrogenase: lpdA.
* Isocitrate <=> Oxalosuccinate. Isocitrate + NADP+ <=> Oxalosuccinate + NADPH + H+ (R01899, EC 1.1.1.42). Catalysed by isocitrate dehydrogenase: icd (ACR32F_09585).
* Oxalosuccinate <=> 2-Oxoglutarate. Oxalosuccinate <=> 2-Oxoglutarate + CO2 (R00268, EC 1.1.1.42). Catalysed by isocitrate dehydrogenase: icd.
* (S)-Malate <=> Fumarate. (S)-Malate <=> Fumarate + H2O (R01082, EC 4.2.1.2). Catalysed by fumarate hydratase, class II: fumC (ACR32F_17525).
* 6-Phospho-D-gluconate <=> D-Ribulose 5-phosphate. 6-Phospho-D-gluconate + NADP+ <=> D-Ribulose 5-phosphate + CO2 + NADPH + H+ (R01528, EC 1.1.1.44). Catalysed by 6-phosphogluconate dehydrogenase: gndA (ACR32F_18630), gndA (ACR32F_22365), gnd (ACR32F_27015).
* 6-Phospho-D-gluconate <=> D-Ribulose 5-phosphate. 6-Phospho-D-gluconate + NAD+ <=> D-Ribulose 5-phosphate + CO2 + NADH + H+ (R10221, EC 1.1.1.343). Catalysed by 6-phosphogluconate dehydrogenase: gndA, gnd.
* Succinate <=> Succinyl-CoA. ATP + Succinate + CoA <=> ADP + Orthophosphate + Succinyl-CoA (R00405, EC 6.2.1.5). Catalysed by succinyl-CoA synthetase alpha subunit: sucD (ACR32F_11475); succinyl-CoA synthetase beta subunit: sucC (ACR32F_11470).
* Xanthosine 5'-phosphate <=> Xanthine. Xanthosine 5'-phosphate + Diphosphate <=> Xanthine + 5-Phospho-alpha-D-ribose 1-diphosphate (R02142, EC 2.4.2.8). Catalysed by hypoxanthine phosphoribosyltransferase: hpt (ACR32F_00300).
* 5'-Phosphoribosyl-N-formylglycinamide <=> 2-(Formamido)-N1-(5'-phosphoribosyl)acetamidine. ATP + 5'-Phosphoribosyl-N-formylglycinamide + L-Glutamine + H2O <=> ADP + Orthophosphate + 2-(Formamido)-N1-(5'-phosphoribosyl)acetamidine + L-Glutamate (R04463, EC 6.3.5.3). Catalysed by phosphoribosylformylglycinamidine synthase subunit PurL: purL (ACR32F_03625).
* 2-(Formamido)-N1-(5'-phosphoribosyl)acetamidine <=> Aminoimidazole ribotide. ATP + 2-(Formamido)-N1-(5'-phosphoribosyl)acetamidine <=> ADP + Orthophosphate + Aminoimidazole ribotide (R04208, EC 6.3.3.1). Catalysed by phosphoribosylformylglycinamidine cyclo-ligase: purM (ACR32F_03640).
* Enzyme N6-(dihydrolipoyl)lysine + NAD+ <=> Enzyme N6-(lipoyl)lysine + NADH + H+ (R07618, EC 1.8.1.4). Catalysed by dihydrolipoyl dehydrogenase: lpdA.
